Fatty acid oxidation in an organism or community that the file does not name (part 1 of 2)
Subsystem of smallmodel (opencobra/cobratoolbox), a genome-scale metabolic model of an organism or community that the file does not name. It holds 255 reactions.
The model file names no subsystems; reactions are grouped by the subsystem or pathway that their identifiers have in BiGG, VMH, KEGG or MetaCyc, so a group may be only a fragment of its pathway.

1. Beta Oxidation of Long Chain Fatty Acid
   H2O + Nicotinamide adenine dinucleotide + Coenzyme A + 4,8 dimethylnonanoyl-CoA -> Nicotinamide adenine dinucleotide - reduced + Acetyl-CoA + 2,6 dimethylheptanoyl-CoA  (mitochondrion)

2. Acetyl Coenzyme A C-Acyltransferase
   Coenzyme A + 3-oxolinoleoyl-CoA; 3-oxo-(9Z,12Z)-9,12-Octadecadienoyl CoA <-> Acetyl-CoA + Cis,Cis-Palmito-7,10-Dienoyl Coenzyme A  (mitochondrion)

3. RE1517M
   Flavin adenine dinucleotide oxidized + Cis,Cis-Palmito-7,10-Dienoyl Coenzyme A <-> Flavin adenine dinucleotide reduced + Trans,Cis,Cis-2,7,10-Hexadecatrienoyl Coenzyme A  (mitochondrion)

4. Enoyl Coenzyme A Hydratase
   H2O + Trans,Cis,Cis-2,7,10-Hexadecatrienoyl Coenzyme A <-> (3S)-3-hydroxy-cis,cis-palmito-7,10-dienoyl-CoA  (mitochondrion)

5. 3-Hydroxyacyl Coenzyme A Dehydrogenase
   Nicotinamide adenine dinucleotide + (3S)-3-hydroxy-cis,cis-palmito-7,10-dienoyl-CoA <-> Nicotinamide adenine dinucleotide - reduced + 3-oxo-cis,cis-7,10-hexadecadienoyl-CoA  (mitochondrion)

6. Acetyl Coenzyme A C-Acyltransferase
   Coenzyme A + 3-oxo-cis,cis-7,10-hexadecadienoyl-CoA <-> Acetyl-CoA + Cis,Cis-Myristo-5,8-Dienoyl Coenzyme A  (mitochondrion)

7. RE1518M
   Flavin adenine dinucleotide oxidized + Cis,Cis-Myristo-5,8-Dienoyl Coenzyme A <-> Flavin adenine dinucleotide reduced + Trans-2-Cis,Cis-5,8-Tetradecatrienoyl Coenzyme A  (mitochondrion)

8. Enoyl Coenzyme A Hydratase
   H2O + Trans-2-Cis,Cis-5,8-Tetradecatrienoyl Coenzyme A <-> 3(S)-hydroxy-5Z,8Z-tetradecadienoyl-CoA  (mitochondrion)

9. 3-Hydroxyacyl Coenzyme A Dehydrogenase
   Nicotinamide adenine dinucleotide + 3(S)-hydroxy-5Z,8Z-tetradecadienoyl-CoA <-> Nicotinamide adenine dinucleotide - reduced + 3-oxo-cis,cis-5,8-tetradecadienoyl-CoA  (mitochondrion)

10. Acetyl Coenzyme A C-Acyltransferase
   Coenzyme A + 3-oxo-cis,cis-5,8-tetradecadienoyl-CoA <-> Acetyl-CoA + Cis,Cis-3,6-Dodecadienoyl Coenzyme A  (mitochondrion)

11. Dodecenoyl Coenzyme A Isomerase
   Cis,Cis-3,6-Dodecadienoyl Coenzyme A <-> Trans,Cis-Lauro-2,6-Dienoyl Coenzyme A  (mitochondrion)

12. Enoyl Coenzyme A Hydratase
   H2O + Trans,Cis-Lauro-2,6-Dienoyl Coenzyme A <-> (3S)-3-hydroxydodec-cis-6-enoyl-CoA  (mitochondrion)

13. 3-Hydroxyacyl Coenzyme A Dehydrogenase
   Nicotinamide adenine dinucleotide + (3S)-3-hydroxydodec-cis-6-enoyl-CoA <-> Nicotinamide adenine dinucleotide - reduced + 3-oxolaur-6-cis-enoyl-CoA  (mitochondrion)

14. Acetyl Coenzyme A C-Acyltransferase
   Coenzyme A + 3-oxolaur-6-cis-enoyl-CoA <-> Acetyl-CoA + 4-Decenoyl Coenzyme A  (mitochondrion)

15. Acetyl Coenzyme A C-Acyltransferase
   Coenzyme A + 3-Oxo-Cis-8-Tetradecenoyl Coenzyme A <-> Acetyl-CoA + Cis-6-Dodecenoyl Coenzyme A  (mitochondrion)

16. Acyl Coenzyme A Oxidase
   O2 + Cis-6-Dodecenoyl Coenzyme A -> Hydrogen peroxide + Trans,Cis-Lauro-2,6-Dienoyl Coenzyme A  (mitochondrion)

17. Acetyl Coenzyme A C-Acyltransferase
   Coenzyme A + 3-Oxo-4(R),8-Dimethyl-Nonanoyl Coenzyme A <-> Acetyl-CoA + 2(R),6-Dimethyl-Heptanoyl Coenzyme A  (mitochondrion)

18. Alpha-Methylacyl Coenzyme A Racemase
   2(S),6-Dimethyl-Heptanoyl Coenzyme A <-> 2(R),6-Dimethyl-Heptanoyl Coenzyme A  (mitochondrion)

19. Acetyl Coenzyme A C-Acyltransferase
   Coenzyme A + 3-Oxo-4-Methyl-Pentanoyl Coenzyme A <-> Acetyl-CoA + Isobutyryl-CoA  (mitochondrion)

20. Acyl Coenzyme A Oxidase
   O2 + 4-Decenoyl Coenzyme A -> Hydrogen peroxide + 2,4-Decadienoyl Coenzyme A  (mitochondrion)

21. Reduction (C10:2->C10:1), Mitochondrial
   Nicotinamide adenine dinucleotide phosphate - reduced + 2,4-Decadienoyl Coenzyme A -> Nicotinamide adenine dinucleotide phosphate + 3-Decenoyl Coenzyme A  (mitochondrion)

22. Dodecenoyl Coenzyme A Isomerase
   Trans-Dec-2-enoyl-CoA <-> 3-Decenoyl Coenzyme A  (mitochondrion)

23. 2, 4-Dienoyl Coenzyme A Reductase (NADPH)
   Nicotinamide adenine dinucleotide - reduced + 2,4-Decadienoyl Coenzyme A -> Nicotinamide adenine dinucleotide + 3-Decenoyl Coenzyme A  (mitochondrion)

24. Fatty Acid Beta Oxidation (C10:1->C10:2), Mitochondrial
   Flavin adenine dinucleotide oxidized + 4-Decenoyl Coenzyme A -> Flavin adenine dinucleotide reduced + 2,4-Decadienoyl Coenzyme A  (mitochondrion)

25. Dodecenoyl Coenzyme A Isomerase
   Trans-2-Cis,Cis-5,8-Tetradecatrienoyl Coenzyme A <-> (3E,5Z,8Z)-Tetradecatrienoyl Coenzyme A  (mitochondrion)

26. RE3000M
   (3E,5Z,8Z)-Tetradecatrienoyl Coenzyme A <-> Trans-2-Cis,Cis-4,8-Tetradecatrienoyl Coenzyme A  (mitochondrion)

27. 2,4-Dienoyl Coenzyme A Reductase (NADPH)
   Nicotinamide adenine dinucleotide phosphate - reduced + Trans-2-Cis,Cis-4,8-Tetradecatrienoyl Coenzyme A <-> Nicotinamide adenine dinucleotide phosphate + Trans-3-Cis-8-Tetradecadienoyl Coenzyme A  (mitochondrion)

28. Dodecenoyl Coenzyme A Isomerase
   Trans-2-Cis-8-Tetradecadienoyl Coenzyme A <-> Trans-3-Cis-8-Tetradecadienoyl Coenzyme A  (mitochondrion)

29. Acyl Coenzyme A Oxidase
   O2 + Cis,Cis-Myristo-5,8-Dienoyl Coenzyme A -> Hydrogen peroxide + Trans-2-Cis,Cis-5,8-Tetradecatrienoyl Coenzyme A  (mitochondrion)

30. Dodecenoyl Coenzyme A Isomerase
   3Z,7Z,10Z-Hexadecatrienoyl Coenzyme A <-> Trans,Cis,Cis-2,7,10-Hexadecatrienoyl Coenzyme A  (mitochondrion)

31. Beta Oxidation of Fatty Acid
   H2O + Nicotinamide adenine dinucleotide + Coenzyme A + Flavin adenine dinucleotide oxidized + Dihomo-gamma-linolenyl coenzyme A -> Nicotinamide adenine dinucleotide - reduced + Acetyl-CoA + Flavin adenine dinucleotide reduced + Gamma-linolenoyl-CoA  (mitochondrion)

32. Fatty Acid Beta Oxidation (C18:3->C16:3), Mitochondrial
   H2O + Nicotinamide adenine dinucleotide + Coenzyme A + Flavin adenine dinucleotide oxidized + Gamma-linolenoyl-CoA -> Nicotinamide adenine dinucleotide - reduced + Acetyl-CoA + Flavin adenine dinucleotide reduced + 4,7,10-Hexadecatrienoyl Coenzyme A  (mitochondrion)

33. Fatty Acid Beta Oxidation (C16:3->C16:4), Mitochondrial
   Flavin adenine dinucleotide oxidized + 4,7,10-Hexadecatrienoyl Coenzyme A -> Flavin adenine dinucleotide reduced + 2,4,7,10-Hexadecatetraenoyl Coenzyme A  (mitochondrion)

34. Fatty Acid Beta Oxidation (C16:4->C16:3), Mitochondrial
   Nicotinamide adenine dinucleotide phosphate - reduced + 2,4,7,10-Hexadecatetraenoyl Coenzyme A -> Nicotinamide adenine dinucleotide phosphate + 3,7,10-Hexadecatrienoyl Coenzyme A  (mitochondrion)

35. Isomerization (C16:3), Mitochondrial
   3,7,10-Hexadecatrienoyl Coenzyme A -> 2,7,10-Hexadecatrienoyl Coenzyme A  (mitochondrion)

36. Fatty Acid Beta Oxidation (C16:3->C14:2), Mitochondrial
   H2O + Nicotinamide adenine dinucleotide + Coenzyme A + 2,7,10-Hexadecatrienoyl Coenzyme A -> Nicotinamide adenine dinucleotide - reduced + Acetyl-CoA + 5,8-Tetradecadienoyl Coenzyme A  (mitochondrion)

37. Fatty Acid Beta Oxidation (C14:2->C12:2), Mitochondrial
   H2O + Nicotinamide adenine dinucleotide + Coenzyme A + Flavin adenine dinucleotide oxidized + 5,8-Tetradecadienoyl Coenzyme A -> Nicotinamide adenine dinucleotide - reduced + Acetyl-CoA + Flavin adenine dinucleotide reduced + 3,6-Dodecadienoyl Coenzyme A  (mitochondrion)

38. Isomerization (C12:2), Mitochondrial
   3,6-Dodecadienoyl Coenzyme A -> 2,6-Dodecadienoyl Coenzyme A  (mitochondrion)

39. Fatty Acid Beta Oxidation (C12:2->C10:1), Mitochondrial
   H2O + Nicotinamide adenine dinucleotide + Coenzyme A + 2,6-Dodecadienoyl Coenzyme A -> Nicotinamide adenine dinucleotide - reduced + Acetyl-CoA + 4-Decenoyl Coenzyme A  (mitochondrion)

40. Beta Oxidation Fatty Acid
   H2O + Nicotinamide adenine dinucleotide + Coenzyme A + Flavin adenine dinucleotide oxidized + Eicosatetranoyl coenzyme A -> Nicotinamide adenine dinucleotide - reduced + Acetyl-CoA + Flavin adenine dinucleotide reduced + Stearidonyl coenzyme A  (mitochondrion)

41. Fatty Acid Beta Oxidation (C18:4->C16:4), Mitochondrial
   H2O + Nicotinamide adenine dinucleotide + Coenzyme A + Flavin adenine dinucleotide oxidized + Stearidonyl coenzyme A -> Nicotinamide adenine dinucleotide - reduced + Acetyl-CoA + Flavin adenine dinucleotide reduced + 4,7,10,13-Hexadecatetraenoyl Coenzyme A  (mitochondrion)

42. Fatty Acid Beta Oxidation (C16:4->C16:5), Mitochondrial
   Flavin adenine dinucleotide oxidized + 4,7,10,13-Hexadecatetraenoyl Coenzyme A -> Flavin adenine dinucleotide reduced + 2,4,7,10,13-Hexadecapentaenoyl Coenzyme A  (mitochondrion)

43. Fatty Acid Beta Oxidation (C16:5->C16:4), Mitochondrial
   Nicotinamide adenine dinucleotide phosphate - reduced + 2,4,7,10,13-Hexadecapentaenoyl Coenzyme A -> Nicotinamide adenine dinucleotide phosphate + 3,7,10,13-Hexadecatetraenoyl Coenzyme A  (mitochondrion)

44. Isomerization (C16:4), Mitochondrial
   3,7,10,13-Hexadecatetraenoyl Coenzyme A -> 2,7,10,13-Hexadecatetraenoyl Coenzyme A  (mitochondrion)

45. Fatty Acid Beta Oxidation (C16:4->C14:3), Mitochondrial
   H2O + Nicotinamide adenine dinucleotide + Coenzyme A + 2,7,10,13-Hexadecatetraenoyl Coenzyme A -> Nicotinamide adenine dinucleotide - reduced + Acetyl-CoA + 5,8,11-Tetradecatrienoyl Coenzyme A  (mitochondrion)

46. Fatty Acid Beta Oxidation (C14:3->C12:3), Mitochondrial
   H2O + Nicotinamide adenine dinucleotide + Coenzyme A + Flavin adenine dinucleotide oxidized + 5,8,11-Tetradecatrienoyl Coenzyme A -> Nicotinamide adenine dinucleotide - reduced + Acetyl-CoA + Flavin adenine dinucleotide reduced + 3,6,9-Dodecatrienoyl Coenzyme A  (mitochondrion)

47. Isomerization (C12:3), Mitochondrial
   3,6,9-Dodecatrienoyl Coenzyme A -> 2,6,9-Dodecatrienoyl Coenzyme A  (mitochondrion)

48. Fatty Acid Beta Oxidation (C12:3->C10:2), Mitochondrial
   H2O + Nicotinamide adenine dinucleotide + Coenzyme A + 2,6,9-Dodecatrienoyl Coenzyme A -> Nicotinamide adenine dinucleotide - reduced + Acetyl-CoA + 4,7-Decadienoyl Coenzyme A  (mitochondrion)

49. Fatty Acid Beta Oxidation (C10:2->C10:3), Mitochondrial
   Flavin adenine dinucleotide oxidized + 4,7-Decadienoyl Coenzyme A -> Flavin adenine dinucleotide reduced + 2,4,7-Decatrienoyl Coenzyme A  (mitochondrion)

50. Fatty Acid Beta Oxidation (C10:3->C10:2), Mitochondrial
   Nicotinamide adenine dinucleotide phosphate - reduced + 2,4,7-Decatrienoyl Coenzyme A -> Nicotinamide adenine dinucleotide phosphate + 3,7-Decadienoyl Coenzyme A  (mitochondrion)

51. Isomerization (C10:2), Mitochondrial
   3,7-Decadienoyl Coenzyme A -> 2,7-Decadienoyl Coenzyme A  (mitochondrion)

52. Fatty Acid Beta Oxidation (C10:2->C8:1), Mitochondrial
   H2O + Nicotinamide adenine dinucleotide + Coenzyme A + 2,7-Decadienoyl Coenzyme A -> Nicotinamide adenine dinucleotide - reduced + Acetyl-CoA + 5-Octenoyl Coenzyme A  (mitochondrion)

53. Fatty Acid Beta Oxidation (C8:1->C6:1), Mitochondrial
   H2O + Nicotinamide adenine dinucleotide + Coenzyme A + Flavin adenine dinucleotide oxidized + 5-Octenoyl Coenzyme A -> Nicotinamide adenine dinucleotide - reduced + Acetyl-CoA + Flavin adenine dinucleotide reduced + 3-Hexenoyl Coenzyme A  (mitochondrion)

54. Isomerization (C6:1), Mitochondrial
   3-Hexenoyl Coenzyme A -> Trans-Hex-2-enoyl-CoA  (mitochondrion)

55. (S)-Hydroxyhexanoyl Coenzyme A Hydro-Lyase
   H2O + Trans-Hex-2-enoyl-CoA -> 3S-Hydroxy-Hexanoyl Coenzyme A  (mitochondrion)

56. (S)-Hydroxyhexanoyl Coenzyme A:NAD+ Oxidoreductase
   Nicotinamide adenine dinucleotide + 3S-Hydroxy-Hexanoyl Coenzyme A -> Nicotinamide adenine dinucleotide - reduced + 3-Oxo-Hexanoyl Coenzyme A  (mitochondrion)

57. Acetyl Coenzyme A:Acetyl Coenzyme A C-Acetyltransferase
   Coenzyme A + 3-Oxo-Hexanoyl Coenzyme A -> Acetyl-CoA + Butanoyl-CoA  (mitochondrion)

58. Facilitated Diffusion
   Butanoyl-CoA [mitochondrion] + L-Carnitine [cytosol] <-> L-Carnitine [mitochondrion] + Butanoyl-CoA [cytosol]

59. Palmitoyl Coenzyme A:L-Carnitine O-Palmitoyltransferase
   Malonyl CoA C24H33N7O19P3S + L-Carnitine <-> Coenzyme A + Malonyl-Carnitin  (mitochondrion)

60. Octanoyl Coenzyme A:L-Carnitine O-Octanoyltransferase
   Coenzyme A + Octanoyl carnitine <-> L-Carnitine + Octanoyl-CoA (n-C8:0CoA)  (mitochondrion)

61. Active Transport
   Propanoyl-CoA [cytosol] + L-Carnitine [mitochondrion] <-> Propanoyl-CoA [mitochondrion] + L-Carnitine [cytosol]

62. Acetyl Coenzyme A C-Acyltransferase
   Coenzyme A + 3-Oxo-(2S)-Methylisocapryloyl Coenzyme A <-> Propanoyl-CoA + 4-Methyl-Pentanoyl Coenzyme A  (mitochondrion)

63. RE3186M
   Flavin adenine dinucleotide oxidized + 4-Methyl-Pentanoyl Coenzyme A <-> Flavin adenine dinucleotide reduced + 4-Methyl-Trans-2-Pentenoyl Coenzyme A  (mitochondrion)

64. Enoyl Coenzyme A Hydratase
   H2O + 4-Methyl-Trans-2-Pentenoyl Coenzyme A <-> 3(S)-Hydroxy-4-Methyl-Pentanoyl Coenzyme A  (mitochondrion)

65. 3-Hydroxyacyl Coenzyme A Dehydrogenase
   Nicotinamide adenine dinucleotide + 3(S)-Hydroxy-4-Methyl-Pentanoyl Coenzyme A <-> Nicotinamide adenine dinucleotide - reduced + 3-Oxo-4-Methyl-Pentanoyl Coenzyme A  (mitochondrion)

66. Transport of Butyryl Carnitine in the Mitochondrial Matrix for Final Hydrolysis
   Coenzyme A + Butyryl carnitine <-> Butanoyl-CoA + L-Carnitine  (mitochondrion)

67. Transport of 11-Octadecenoyl Carnitine into the Mitochondrial Matrix
   Coenzyme A + 11-octadecenoyl carnitine <-> L-Carnitine + 11-Octadecenoyl Coenzyme A  (mitochondrion)

68. Fatty Acid Beta Oxidation (C18:1->C16:1), Mitochondrial
   H2O + Nicotinamide adenine dinucleotide + Coenzyme A + Flavin adenine dinucleotide oxidized + 11-Octadecenoyl Coenzyme A -> Nicotinamide adenine dinucleotide - reduced + Acetyl-CoA + Flavin adenine dinucleotide reduced + Hexadecenoyl-CoA (n-C16:1CoA)  (mitochondrion)

69. Fatty Acid Beta Oxidation (C16:1->C14:1), Mitochondrial
   H2O + Nicotinamide adenine dinucleotide + Coenzyme A + Flavin adenine dinucleotide oxidized + Hexadecenoyl-CoA (n-C16:1CoA) -> Nicotinamide adenine dinucleotide - reduced + Acetyl-CoA + Flavin adenine dinucleotide reduced + 7-Tetradecenoyl Coenzyme A  (mitochondrion)

70. Fatty Acid Beta Oxidation (C14:1->C12:1), Mitochondrial
   H2O + Nicotinamide adenine dinucleotide + Coenzyme A + Flavin adenine dinucleotide oxidized + 7-Tetradecenoyl Coenzyme A -> Nicotinamide adenine dinucleotide - reduced + Acetyl-CoA + Flavin adenine dinucleotide reduced + 5-Dodecenoyl Coenzyme A  (mitochondrion)

71. Fatty Acid Beta Oxidation (C12:1->C10:1), Mitochondrial
   H2O + Nicotinamide adenine dinucleotide + Coenzyme A + Flavin adenine dinucleotide oxidized + 5-Dodecenoyl Coenzyme A -> Nicotinamide adenine dinucleotide - reduced + Acetyl-CoA + Flavin adenine dinucleotide reduced + 3-Decenoyl Coenzyme A  (mitochondrion)

72. Fatty Acid Beta Oxidation (C14:1->C14:1Oh), Mitochondrial
   H2O + Flavin adenine dinucleotide oxidized + 7-Tetradecenoyl Coenzyme A -> Flavin adenine dinucleotide reduced + 3-Hydroxy Tetradecenoyl-7 Coenzyme A  (mitochondrion)

73. Transport of 3-Hydroxytetradecenoyl Coenzyme A from Mitochondria into Cytosol
   3-Hydroxy Tetradecenoyl-7 Coenzyme A [mitochondrion] <-> 3-Hydroxy Tetradecenoyl-7 Coenzyme A [cytosol]

74. Production of 3-Hydroxyhexadecenoylcoa
   H2O + Flavin adenine dinucleotide oxidized + Hexadecenoyl-CoA (n-C16:1CoA) -> Flavin adenine dinucleotide reduced + 3-Hydroxyhexadecenoyl Coenzyme A  (mitochondrion)

75. Transport of 3-Hydroxyhexadecenoylcoa from Mitochondria into the Cytosol
   3-Hydroxyhexadecenoyl Coenzyme A [mitochondrion] <-> 3-Hydroxyhexadecenoyl Coenzyme A [cytosol]

76. Trans-Oct-2-Enoyl Coenzyme A Reductase
   Nicotinamide adenine dinucleotide phosphate + Octanoyl-CoA (n-C8:0CoA) <-> Nicotinamide adenine dinucleotide phosphate - reduced + (2E)-Octenoyl Coenzyme A  (mitochondrion)

77. (S)-Hydroxyoctanoyl Coenzyme A Hydro-Lyase
   H2O + (2E)-Octenoyl Coenzyme A -> 3S-Hydroxy-Octanoyl Coenzyme A  (mitochondrion)

78. (S)-Hydroxyoctanoyl Coenzyme A:NAD+ Oxidoreductase
   Nicotinamide adenine dinucleotide + 3S-Hydroxy-Octanoyl Coenzyme A -> Nicotinamide adenine dinucleotide - reduced + 3-Oxo-Octanoyl Coenzyme A  (mitochondrion)

79. Hexanoyl Coenzyme A:Acetyl Coenzyme A C-Acyltransferase
   Coenzyme A + 3-Oxo-Octanoyl Coenzyme A -> Acetyl-CoA + Hexanoyl-CoA (n-C6:0CoA)  (mitochondrion)

80. Acyl-CoA Oxidase
   Ubiquinone-10 + Hexanoyl-CoA (n-C6:0CoA) -> Ubiquinol-10 + Trans-Hex-2-enoyl-CoA  (mitochondrion)

81. Fatty Acid Beta Oxidation (C6:1->C4:0), Mitochondrial
   H2O + Nicotinamide adenine dinucleotide + Coenzyme A + Trans-Hex-2-enoyl-CoA -> Nicotinamide adenine dinucleotide - reduced + Acetyl-CoA + Butanoyl-CoA  (mitochondrion)

82. Fatty Acid Beta Oxidation (C6->C4), Mitochondrial
   H2O + Nicotinamide adenine dinucleotide + Coenzyme A + Flavin adenine dinucleotide oxidized + Hexanoyl-CoA (n-C6:0CoA) -> Nicotinamide adenine dinucleotide - reduced + Acetyl-CoA + Flavin adenine dinucleotide reduced + Butanoyl-CoA  (mitochondrion)

83. Transport of Hexanoyl Coenzyme A (N-C6:0CoA) from Mitochondria into Cytosol
   Hexanoyl-CoA (n-C6:0CoA) [mitochondrion] -> Hexanoyl-CoA (n-C6:0CoA) [cytosol]

84. Acyl-Coenzyme A Hydrolase, Mitochondrial
   H2O + Hexanoyl-CoA (n-C6:0CoA) -> Coenzyme A + Hexanoate (n-C6:0)  (mitochondrion)

85. Acyl-CoA Oxidase
   Ubiquinone-10 + Octanoyl-CoA (n-C8:0CoA) -> Ubiquinol-10 + (2E)-Octenoyl Coenzyme A  (mitochondrion)

86. Fatty Acid Beta Oxidation (C8->C6), Mitochondrial
   H2O + Nicotinamide adenine dinucleotide + Coenzyme A + Flavin adenine dinucleotide oxidized + Octanoyl-CoA (n-C8:0CoA) -> Nicotinamide adenine dinucleotide - reduced + Acetyl-CoA + Flavin adenine dinucleotide reduced + Hexanoyl-CoA (n-C6:0CoA)  (mitochondrion)

87. Medium-Chain Acyl Coenzyme A Dehydrogenase
   Flavin adenine dinucleotide oxidized + Octanoyl-CoA (n-C8:0CoA) -> Flavin adenine dinucleotide reduced + (2E)-Octenoyl Coenzyme A  (mitochondrion)

88. Beta Oxidation of Long Chain Fatty Acid
   H2O + Nicotinamide adenine dinucleotide + Coenzyme A + Flavin adenine dinucleotide oxidized + Adrenyl coenzyme A -> Nicotinamide adenine dinucleotide - reduced + Acetyl-CoA + Flavin adenine dinucleotide reduced + C20:4-CoA  (mitochondrion)

89. Acyl Coenzyme A Oxidase
   O2 + C20:4-CoA -> Hydrogen peroxide + 2-Trans-Cis,Cis,Cis,Cis-4,8,11,14-Eicosapentaenoyl Coenzyme A  (mitochondrion)

90. Beta Oxidation of Fatty Acid
   2 H2O + 2 Nicotinamide adenine dinucleotide + 2 Coenzyme A + Docosa-4,7,10,13,16-pentaenoyl coenzyme A -> 2 Nicotinamide adenine dinucleotide - reduced + 2 Acetyl-CoA + Gamma-linolenoyl-CoA  (mitochondrion)

91. Beta Oxidation of Long Chain Fatty Acid
   H2O + O2 + Nicotinamide adenine dinucleotide + Coenzyme A + Docosa-4,7,10,13,16-pentaenoyl coenzyme A -> Nicotinamide adenine dinucleotide - reduced + Acetyl-CoA + Hydrogen peroxide + Timnodonyl coenzyme A  (mitochondrion)

92. Beta Oxidation of Fatty Acid
   H2O + Nicotinamide adenine dinucleotide + Coenzyme A + Timnodonyl coenzyme A -> Nicotinamide adenine dinucleotide - reduced + Acetyl-CoA + Stearidonyl coenzyme A  (mitochondrion)

93. Beta Oxidation of Long Chain Fatty Acid
   H2O + Nicotinamide adenine dinucleotide + Coenzyme A + Cervonyl coenzyme A -> Nicotinamide adenine dinucleotide - reduced + Acetyl-CoA + Timnodonyl coenzyme A  (mitochondrion)

94. Trans-Tetradec-2-Enoyl Coenzyme A Reductase
   Nicotinamide adenine dinucleotide phosphate + Tetradecanoyl-CoA (n-C14:0CoA) <-> Nicotinamide adenine dinucleotide phosphate - reduced + (2E)-Tetradecenoyl Coenzyme A  (mitochondrion)

95. (S)-3-Hydroxytetradecanoyl Coenzyme A Hydro-Lyase
   H2O + (2E)-Tetradecenoyl Coenzyme A -> (S)-3-Hydroxytetradecanoyl-CoA  (mitochondrion)

96. Transport of (S)-3-Hydroxytetradecanoyl Coenzyme A from Mitochondria into the Cytosol
   (S)-3-Hydroxytetradecanoyl-CoA [mitochondrion] <-> (S)-3-Hydroxytetradecanoyl-CoA [cytosol]

97. (S)-3-Hydroxyhexadecanoyl Coenzyme A:NAD+ Oxidoreductase
   Nicotinamide adenine dinucleotide + 3S-Hydroxyhexadecanoyl Coenzyme A -> Nicotinamide adenine dinucleotide - reduced + 3-Oxohexadecanoyl-CoA  (mitochondrion)

98. Acyl-CoA Oxidase
   Ubiquinone-10 + Dodecanoyl-CoA (n-C12:0CoA) -> Ubiquinol-10 + Trans-Dodec-2-enoyl-CoA  (mitochondrion)

99. Acyl-CoA Oxidase
   Ubiquinone-10 + Tetradecanoyl-CoA (n-C14:0CoA) -> Ubiquinol-10 + (2E)-Tetradecenoyl Coenzyme A  (mitochondrion)

100. Acyl-CoA Oxidase
   Ubiquinone-10 + Decanoyl-CoA (n-C10:0CoA) -> Ubiquinol-10 + Trans-Dec-2-enoyl-CoA  (mitochondrion)

101. Fatty Acid Beta Oxidation (C10:1->C8), Mitochondrial
   H2O + Nicotinamide adenine dinucleotide + Coenzyme A + Trans-Dec-2-enoyl-CoA -> Nicotinamide adenine dinucleotide - reduced + Acetyl-CoA + Octanoyl-CoA (n-C8:0CoA)  (mitochondrion)

102. RE1516M
   Flavin adenine dinucleotide oxidized + Linoleic coenzyme A <-> Flavin adenine dinucleotide reduced + Trans,Cis,Cis-2,9,12-Octadecatrienoyl Coenzyme A  (mitochondrion)

103. Enoyl Coenzyme A Hydratase
   H2O + Trans,Cis,Cis-2,9,12-Octadecatrienoyl Coenzyme A <-> (3S)-3-hydroxylinoleoyl-CoA  (mitochondrion)

104. 3-Hydroxyacyl Coenzyme A Dehydrogenase
   Nicotinamide adenine dinucleotide + (3S)-3-hydroxylinoleoyl-CoA -> Nicotinamide adenine dinucleotide - reduced + 3-oxolinoleoyl-CoA; 3-oxo-(9Z,12Z)-9,12-Octadecadienoyl CoA  (mitochondrion)

105. Alpha-Methylacyl Coenzyme A Racemase
   25(S)-Trihydroxycoprostanoyl Coenzyme A <-> 3alpha,7alpha,12alpha-Trihydroxy-5beta-cholestanoyl-CoA  (mitochondrion)

106. Long-Chain-Fatty-Acid- Coenzyme A Ligase
   Coenzyme A + ATP C10H12N5O13P3 + Hexadecenoate (n-C16:1) -> AMP C10H12N5O7P + Diphosphate + Hexadecenoyl-CoA (n-C16:1CoA)  (mitochondrion)

107. Enoyl Coenzyme A Hydratase
   H2O + Trans-2-Cis-8-Tetradecadienoyl Coenzyme A <-> (3S)-3-Hydroxy-Cis-8-Tetradecenoyl Coenzyme A  (mitochondrion)

108. 3-Hydroxyacyl Coenzyme A Dehydrogenase
   Nicotinamide adenine dinucleotide + (3S)-3-Hydroxy-Cis-8-Tetradecenoyl Coenzyme A <-> Nicotinamide adenine dinucleotide - reduced + 3-Oxo-Cis-8-Tetradecenoyl Coenzyme A  (mitochondrion)

109. RE3185M
   Flavin adenine dinucleotide oxidized + 2(S),6-Dimethyl-Heptanoyl Coenzyme A <-> Flavin adenine dinucleotide reduced + 2,6-Dimethyl-Trans-2-Heptenoyl Coenzyme A  (mitochondrion)

110. Enoyl Coenzyme A Hydratase
   H2O + 2,6-Dimethyl-Trans-2-Heptenoyl Coenzyme A <-> 3(S)-Hydroxy-2(S),6-Dimethyl-Heptanoyl Coenzyme A  (mitochondrion)

111. 3-Hydroxyacyl Coenzyme A Dehydrogenase
   Nicotinamide adenine dinucleotide + 3(S)-Hydroxy-2(S),6-Dimethyl-Heptanoyl Coenzyme A <-> Nicotinamide adenine dinucleotide - reduced + 3-Oxo-(2S)-Methylisocapryloyl Coenzyme A  (mitochondrion)

112. Acyl Coenzyme A Oxidase
   O2 + 25(S)-Trihydroxycoprostanoyl Coenzyme A -> Hydrogen peroxide + 3alpha,7alpha,12alpha-Trihydroxy-5beta-cholest-24-enoyl-CoA  (mitochondrion)

113. Transport of 2-Methylcrotonoyl Coenzyme A into Cytosol
   Trans-2-Methylbut-2-enoyl-CoA [mitochondrion] <-> Trans-2-Methylbut-2-enoyl-CoA [cytosol]

114. Transport of (R)-3-Hydroxybutanoyl Coenzyme A into Cytosol
   3hbcoa_R [mitochondrion] <-> 3hbcoa_R [cytosol]

115. Fatty Acid Beta Oxidation (C10->Ohc10), Mitochondrial
   H2O + Flavin adenine dinucleotide oxidized + Decanoyl-CoA (n-C10:0CoA) -> Flavin adenine dinucleotide reduced + (S)-3-Hydroxydecanoyl-CoA  (mitochondrion)

116. Transport of (S)-3-Hydroxydecanoyl Coenzyme A from Mitochondria into the Cytosol
   (S)-3-Hydroxydecanoyl-CoA [mitochondrion] <-> (S)-3-Hydroxydecanoyl-CoA [cytosol]

117. Fatty Acid Beta Oxidation (C12->Ohc12), Mitochondrial
   H2O + Flavin adenine dinucleotide oxidized + Dodecanoyl-CoA (n-C12:0CoA) -> Flavin adenine dinucleotide reduced + (S)-3-Hydroxydodecanoyl-CoA  (mitochondrion)

118. Transport of (S)-3-Hydroxydodecanoyl Coenzyme A from Mitochondria into the Cytosol
   (S)-3-Hydroxydodecanoyl-CoA [mitochondrion] <-> (S)-3-Hydroxydodecanoyl-CoA [cytosol]

119. Fatty Acid Beta Oxidation (C14->C14Oh), Mitochondrial
   H2O + Flavin adenine dinucleotide oxidized + Tetradecanoyl-CoA (n-C14:0CoA) -> Flavin adenine dinucleotide reduced + (S)-3-Hydroxytetradecanoyl-CoA  (mitochondrion)

120. Fatty Acid Beta Oxidation (C18:1->C18:1Oh), Mitochondrial
   H2O + Flavin adenine dinucleotide oxidized + Octadecenoyl Coenzyme A -> Flavin adenine dinucleotide reduced + 3-Hydroxyoctadecenoyl Coenzyme A  (mitochondrion)

121. Transport of 3-Hydroxyoctadecenoylcoa from Mitochondria into the Cytosol
   3-Hydroxyoctadecenoyl Coenzyme A [mitochondrion] <-> 3-Hydroxyoctadecenoyl Coenzyme A [cytosol]

122. Fatty Acid Beta Oxidation (C18:2->C16:2), Mitochondrial
   H2O + Nicotinamide adenine dinucleotide + Coenzyme A + Flavin adenine dinucleotide oxidized + Linoleic coenzyme A -> Nicotinamide adenine dinucleotide - reduced + Acetyl-CoA + Flavin adenine dinucleotide reduced + 7,10-Hexadecadienoyl Coenzyme A  (mitochondrion)

123. Fatty Acid Beta Oxidation (C16:2->C14:2), Mitochondrial
   H2O + Nicotinamide adenine dinucleotide + Coenzyme A + Flavin adenine dinucleotide oxidized + 7,10-Hexadecadienoyl Coenzyme A -> Nicotinamide adenine dinucleotide - reduced + Acetyl-CoA + Flavin adenine dinucleotide reduced + 5,8-Tetradecadienoyl Coenzyme A  (mitochondrion)

124. Fatty Acid Beta Oxidation (C18:2->C18:2Oh), Mitochondrial
   H2O + Flavin adenine dinucleotide oxidized + Linoleic coenzyme A -> Flavin adenine dinucleotide reduced + 3-Hydroxyoctadecadienoyl Coenzyme A  (mitochondrion)

125. Transport of 3-Hydroxyoctadecadienoyl Coenzyme A from Mitochondria into Cytosol
   3-Hydroxyoctadecadienoyl Coenzyme A [mitochondrion] <-> 3-Hydroxyoctadecadienoyl Coenzyme A [cytosol]

126. Fatty Acid Beta Oxidation (C18:3->C16:3), Mitochondrial
   H2O + Nicotinamide adenine dinucleotide + Coenzyme A + Flavin adenine dinucleotide oxidized + Alpha-Linolenoyl-CoA -> Nicotinamide adenine dinucleotide - reduced + Acetyl-CoA + Flavin adenine dinucleotide reduced + 7,10,13-Hexadecatrienoyl Coenzyme A  (mitochondrion)

127. Fatty Acid Beta Oxidation (C16:3->C14:3), Mitochondrial
   H2O + Nicotinamide adenine dinucleotide + Coenzyme A + Flavin adenine dinucleotide oxidized + 7,10,13-Hexadecatrienoyl Coenzyme A -> Nicotinamide adenine dinucleotide - reduced + Acetyl-CoA + Flavin adenine dinucleotide reduced + 5,8,11-Tetradecatrienoyl Coenzyme A  (mitochondrion)